wax esters biosynthesis II in an organism or community that the file does not name
Subsystem of akk_GCF_000020225.1 (Zhangjyfree/fast-mic-manuscript), a genome-scale metabolic model of an organism or community that the file does not name. It holds 33 reactions.

1. Butanoate:CoA ligase (AMP-forming), EC 6.2.1.2, 6.2.1.3
   ATP + CoA + Butyrate -> PPi + H+ + AMP + Butyryl-CoA  (cytosol)

2. Palmitate:CoA ligase (AMP-forming), EC 6.2.1.2, 6.2.1.3
   ATP + CoA + Palmitate -> PPi + H+ + AMP + Palmitoyl-CoA  (cytosol)

3. FACOAL140(ISO), EC 6.2.1.2, 6.2.1.3
   ATP + CoA + fa1 -> PPi + AMP + fa1coa  (cytosol)

4. FACOAL150(anteiso), EC 6.2.1.2, 6.2.1.3
   ATP + CoA + fa4 -> PPi + AMP + fa4coa  (cytosol)

5. FACOAL150(ISO), EC 6.2.1.2, 6.2.1.3
   ATP + CoA + fa3 -> PPi + AMP + fa3coa  (cytosol)

6. FACOAL160(ISO), EC 6.2.1.2, 6.2.1.3
   ATP + CoA + fa6 -> PPi + AMP + fa6coa  (cytosol)

7. FACOAL170(anteiso), EC 6.2.1.2, 6.2.1.3
   ATP + CoA + fa12 -> PPi + AMP + fa12coa  (cytosol)

8. FACOAL170(ISO), EC 6.2.1.2, 6.2.1.3
   ATP + CoA + fa11 -> PPi + AMP + fa11coa  (cytosol)

9. acyl-coenzyme A ligase, EC 6.2.1.2, 6.2.1.3
   ATP + CoA + Myristic acid -> PPi + H+ + AMP + Myristoyl-CoA  (cytosol)

10. fatty-acid-CoA ligase (decanoate transport via vectoral Co-A coupling), EC 6.2.1.2, 6.2.1.3
   ATP [cytosol] + CoA [cytosol] + H+ [extracellular space] + Decanoate [extracellular space] -> PPi [cytosol] + 2 H+ [cytosol] + AMP [cytosol] + Decanoyl-CoA [cytosol]

11. fatty-acid-CoA ligase (dodecanoate transport via vectoral Co-A coupling), EC 6.2.1.2, 6.2.1.3
   ATP [cytosol] + CoA [cytosol] + H+ [extracellular space] + ddca [extracellular space] -> PPi [cytosol] + 2 H+ [cytosol] + AMP [cytosol] + Lauroyl-CoA [cytosol]

12. fatty-acid-CoA ligase (tetradecanoate transport via vectoral Co-A coupling), EC 6.2.1.2, 6.2.1.3
   ATP [cytosol] + CoA [cytosol] + H+ [extracellular space] + Myristic acid [extracellular space] -> PPi [cytosol] + 2 H+ [cytosol] + AMP [cytosol] + Myristoyl-CoA [cytosol]

13. fatty-acid-CoA ligase (tetradecenoate transport via vectoral Co-A coupling), EC 6.2.1.2, 6.2.1.3
   ATP [cytosol] + CoA [cytosol] + H+ [extracellular space] + tetradecenoate [extracellular space] -> PPi [cytosol] + H+ [cytosol] + AMP [cytosol] + Tetradecenoyl-CoA [cytosol]

14. fatty-acid-CoA ligase (hexadecanoate transport via vectoral Co-A coupling), EC 6.2.1.2, 6.2.1.3
   ATP [cytosol] + CoA [cytosol] + H+ [extracellular space] + Palmitate [extracellular space] -> PPi [cytosol] + 2 H+ [cytosol] + AMP [cytosol] + Palmitoyl-CoA [cytosol]

15. fatty-acid-CoA ligase (hexadecenoate transport via vectoral Co-A coupling), EC 6.2.1.2, 6.2.1.3
   ATP [cytosol] + CoA [cytosol] + H+ [extracellular space] + hexadecenoate [extracellular space] -> PPi [cytosol] + H+ [cytosol] + AMP [cytosol] + Hexadecenoyl-CoA [cytosol]

16. fatty-acid-CoA ligase (octadecanoate transport via vectoral Co-A coupling), EC 6.2.1.2, 6.2.1.3
   ATP [cytosol] + CoA [cytosol] + H+ [extracellular space] + ocdca [extracellular space] -> PPi [cytosol] + 2 H+ [cytosol] + AMP [cytosol] + strcoa [cytosol]

17. fatty-acid-CoA ligase (octadecenoate transport via vectoral Co-A coupling), EC 6.2.1.2, 6.2.1.3
   ATP [cytosol] + CoA [cytosol] + H+ [extracellular space] + octadecenoate [extracellular space] -> PPi [cytosol] + H+ [cytosol] + AMP [cytosol] + Octadecenoyl-CoA [cytosol]

18. fatty-acid-CoA ligase (hexanoate transport via vectoral Co-A coupling), EC 6.2.1.2, 6.2.1.3
   ATP [cytosol] + CoA [cytosol] + H+ [extracellular space] + Hexanoate [extracellular space] -> PPi [cytosol] + 2 H+ [cytosol] + AMP [cytosol] + Hexanoyl-CoA [cytosol]

19. fatty-acid-CoA ligase (octanoate transport via vectoral Co-A coupling), EC 6.2.1.2, 6.2.1.3
   ATP [cytosol] + CoA [cytosol] + H+ [extracellular space] + octanoate [extracellular space] -> PPi [cytosol] + 2 H+ [cytosol] + AMP [cytosol] + Octanoyl-CoA [cytosol]

20. octanoyl-CoA ligase, EC 6.2.1.2, 6.2.1.3
   ATP + CoA + octanoate -> PPi + H+ + AMP + Octanoyl-CoA  (cytosol)

21. fatty-acid--CoA ligase (octadecynoate), EC 6.2.1.2, 6.2.1.3
   ATP + CoA + octadecynoate -> PPi + AMP + Octadecynoyl-CoA  (cytosol)

22. acyl-coenzyme A ligase, EC 6.2.1.2, 6.2.1.3
   ATP + CoA + ocdca -> PPi + H+ + AMP + strcoa  (cytosol)

23. acyl-coenzyme A ligase, EC 6.2.1.2, 6.2.1.3
   ATP + CoA + ddca -> PPi + H+ + AMP + Lauroyl-CoA  (cytosol)

24. fatty-acid--CoA ligase (decanoate), peroxisomal, EC 6.2.1.2, 6.2.1.3
   ATP + CoA + Decanoate -> PPi + H+ + AMP + Decanoyl-CoA  (cytosol)

25. fatty-acid--CoA ligase (Iso-C16:1), EC 6.2.1.2, 6.2.1.3
   ATP + CoA + Fatty acid (Iso-C16:1) <-> PPi + H+ + AMP + Iso-C16:1 CoA  (cytosol)

26. fatty-acid--CoA ligase (anteiso-C17:1), EC 6.2.1.2, 6.2.1.3
   ATP + CoA + Fatty acid (Anteiso-C17:1) <-> PPi + H+ + AMP + Anteiso-C17:1 CoA  (cytosol)

27. fatty-acid--CoA ligase (Iso-C17:1), EC 6.2.1.2, 6.2.1.3
   ATP + CoA + Fatty acid (Iso-C17:1) <-> PPi + H+ + AMP + Iso-C17:1 CoA  (cytosol)

28. fatty-acid--CoA ligase (Iso-C14:0), EC 6.2.1.2, 6.2.1.3
   ATP + CoA + fa1 -> PPi + AMP + Iso-C14:0 CoA  (cytosol)

29. fatty-acid--CoA ligase (anteiso-C15:0), EC 6.2.1.2, 6.2.1.3
   ATP + CoA + fa4 -> PPi + AMP + Anteiso-C15:0 CoA  (cytosol)

30. fatty-acid--CoA ligase (Iso-C15:0), EC 6.2.1.2, 6.2.1.3
   ATP + CoA + fa3 -> PPi + AMP + Iso-C15:0 CoA  (cytosol)

31. fatty-acid--CoA ligase (Iso-C16:0), EC 6.2.1.2, 6.2.1.3
   ATP + CoA + fa6 -> PPi + AMP + Iso-C16:0 CoA  (cytosol)

32. fatty-acid--CoA ligase (Iso-C17:0), EC 6.2.1.2, 6.2.1.3
   ATP + CoA + fa11 -> PPi + AMP + Iso-C17:0 CoA  (cytosol)

33. acyl coa transferase (c18:1(c9)), EC 6.2.1.2, 6.2.1.3
   ATP + CoA + Oleate -> PPi + H+ + AMP + cis-octadec-9-enoyl-coa  (cytosol)